Anaerococcus_3 (cgj-tang/MAMBO_MCMC_run): Galactose metabolism
Organism: an organism or community that the file does not name
5 reactions and 11 genes.
The model file names no subsystems; reactions are grouped by the subsystem or pathway that their identifiers have in BiGG, VMH, KEGG or MetaCyc, so a group may be only a fragment of its pathway.

1. Lactose 6-phosphate 6-phosphogalactohydrolase (rxn02332_c0), EC 3.2.1.85
   H2O + Lactose-6-phosphate → beta-D-Glucose + 6-Phospho-D-galactose  (cytosol_0)
   Genes: (kb|g.1980.peg.933) or (kb|g.1980.peg.350)

2. D-Galactose 6-phosphate ketol-isomerase (rxn02318_c0), EC 5.3.1.26
   6-Phospho-D-galactose ⇌ D-Tagatose 6-phosphate  (cytosol_0)
   Genes: (kb|g.1980.peg.828) or (kb|g.1980.peg.656)

3. ATP:D-tagatose-6-phosphate 1-phosphotransferase (rxn02314_c0), EC 2.7.1.11, 2.7.1.144, 2.7.1.56
   ATP + D-Tagatose 6-phosphate ⇌ ADP + D-Tagatose 1,6-biphosphate  (cytosol_0)
   Genes: ((kb|g.1980.peg.1448) or (kb|g.1980.peg.1454)) or ((kb|g.1980.peg.208) and ((kb|g.1980.peg.593) or (kb|g.1980.peg.371) or (kb|g.1980.peg.208)))

4. D-Tagatose 1,6-bisphosphate triosephosphate lyase (rxn00787_c0), EC 4.1.2.40
   D-Tagatose 1,6-biphosphate ⇌ Glycerone-phosphate + Glyceraldehyde3-phosphate  (cytosol_0)
   Genes: kb|g.1980.peg.127

5. UDPglucose 4-epimerase (rxn00214_c0), EC 5.1.3.2
   UDP-glucose ⇌ UDP-galactose  (cytosol_0)
   Genes: kb|g.1980.peg.1015

Genes: kb|g.1980.peg.933, kb|g.1980.peg.350, kb|g.1980.peg.828, kb|g.1980.peg.656, kb|g.1980.peg.1448, kb|g.1980.peg.1454, kb|g.1980.peg.208, kb|g.1980.peg.593, kb|g.1980.peg.371, kb|g.1980.peg.1015, kb|g.1980.peg.127